Biosynthesis of cofactors - Metabacillus dongyingensis (part 2 of 2)
KEGG pathway mdg01240
Organism: Metabacillus dongyingensis (Prokaryotes > Bacteria > Bacilli > Metabacillus)
Genes are placed on KEGG's reference pathway by orthology. The organism may not use every step.

Cobalamin biosynthesis, anaerobic, uroporphyrinogen III => sirohydrochlorin => cobyrinate a,c-diamide (module M00924, partly present):
Step 10: Cobalt-dihydro-precorrin 6 => Cobalt-precorrin 7. Cobalt-dihydro-precorrin 6 + S-Adenosyl-L-methionine <=> Cobalt-precorrin 7 + S-Adenosyl-L-homocysteine + CO2 (R07774, EC 2.1.1.196). Catalysed by precorrin-6B C5,15-methyltransferase / cobalt-precorrin-6B C5,C15-methyltransferase: cbiE (K8L98_13695).
Step 11: Cobalt-precorrin 7 => Cobalt-precorrin 8. Cobalt-precorrin 7 + S-Adenosyl-L-methionine <=> Cobalt-precorrin 8 + S-Adenosyl-L-homocysteine (R07775, EC 2.1.1.289). Catalysed by precorrin-6B C5,15-methyltransferase / cobalt-precorrin-6B C5,C15-methyltransferase: cbiE.
Step 12: Cobalt-precorrin 8 <=> Cobyrinate (R05814, EC 5.4.99.60). Catalysed by precorrin-8X/cobalt-precorrin-8 methylmutase: K8L98_13705.
Step 13: Cobyrinate => Cob(II)yrinate a,c diamide. Cobyrinate + 2 L-Glutamine + 2 ATP + 2 H2O <=> Cob(II)yrinate a,c diamide + 2 L-Glutamate + 2 ADP + 2 Orthophosphate (R05815, EC 6.3.5.11). Catalysed by cobyrinic acid a,c-diamide synthase: K8L98_13675.

Heme biosynthesis, plants and bacteria, glutamate => heme (module M00121, partly present):
Step 1: L-Glutamate => L-Glutamyl-tRNA(Glu). tRNA(Glu) + L-Glutamate + ATP <=> L-Glutamyl-tRNA(Glu) + Diphosphate + AMP (R05578, EC 6.1.1.24). Catalysed by nondiscriminating glutamyl-tRNA synthetase: gltX (K8L98_00630).
Step 2: L-Glutamyl-tRNA(Glu) => (S)-4-Amino-5-oxopentanoate. Reaction R04109 (hemA), as in step 1 of module M00926.
Step 3: (S)-4-Amino-5-oxopentanoate => 5-Aminolevulinate. Reaction R02272 (K8L98_03500, hemL), as in step 2 of module M00926.
Step 4: 5-Aminolevulinate => Porphobilinogen. Reaction R00036 (hemB), as in step 3 of module M00926.
Step 5: Porphobilinogen => Hydroxymethylbilane. Reaction R00084 (hemC), as in step 4 of module M00926.
Step 6: Hydroxymethylbilane => Uroporphyrinogen III. Reaction R03165 (K8L98_07285, K8L98_18590), as in step 5 of module M00926.
Step 7: Uroporphyrinogen III => Coproporphyrinogen III. Reaction R03197 (hemE), as in step 6 of module M00926.
Step 8: Coproporphyrinogen III => Protoporphyrinogen IX. Coproporphyrinogen III + 2 S-Adenosyl-L-methionine <=> Protoporphyrinogen IX + 2 CO2 + 2 L-Methionine + 2 5'-Deoxyadenosine (R06895, EC 1.3.98.3). Catalysed by oxygen-independent coproporphyrinogen III oxidase: K8L98_04835, hemW (K8L98_17980).
Step 9: Protoporphyrinogen IX => Protoporphyrin. Protoporphyrinogen IX + 3 Oxygen <=> Protoporphyrin + 3 Hydrogen peroxide (R03222, EC 1.3.3.4). Catalysed by protoporphyrinogen/coproporphyrinogen III oxidase: hemY.
Step 10: Protoporphyrin => Heme. Protoporphyrin + Fe2+ <=> Heme + 2 H+ (R00310, EC 4.98.1.1). Catalysed by protoporphyrin/coproporphyrin ferrochelatase: hemH.

Cobalamin biosynthesis, cobyrinate a,c-diamide => cobalamin (module M00122, partly present):
Step 1: Cob(II)yrinate a,c diamide => Adenosyl cobyrinate a,c diamide. 2 ATP + 2 Cob(II)yrinate a,c diamide + [Reduced NADPH---hemoprotein reductase] <=> 2 Triphosphate + 2 Adenosyl cobyrinate a,c diamide + [Oxidized NADPH---hemoprotein reductase] (R12184, EC 2.5.1.17). Catalysed by cob(I)alamin adenosyltransferase: K8L98_16710; cob(I)alamin adenosyltransferase: cobO (K8L98_12565).
Step 2: Adenosyl cobyrinate a,c diamide => Adenosyl cobyrinate hexaamide. Adenosyl cobyrinate a,c diamide + 4 L-Glutamine + 4 ATP + 4 H2O <=> Adenosyl cobyrinate hexaamide + 4 L-Glutamate + 4 Orthophosphate + 4 ADP (R05225, EC 6.3.5.10). Catalysed by adenosylcobyric acid synthase: K8L98_12560.
Step 3: Adenosyl cobyrinate hexaamide => Adenosyl cobinamide. ATP + Adenosyl cobyrinate hexaamide + (R)-1-Aminopropan-2-ol <=> ADP + Orthophosphate + Adenosyl cobinamide (R07302, EC 6.3.1.10). Catalysed by adenosylcobinamide-phosphate synthase: cbiB (K8L98_12535).
Step 4: Adenosyl cobinamide => Adenosyl cobinamide phosphate. Adenosyl cobinamide + ATP <=> Adenosyl cobinamide phosphate + ADP (R05221, EC 2.7.1.156). Catalysed by adenosylcobinamide kinase / adenosylcobinamide-phosphate guanylyltransferase: K8L98_12510, K8L98_12525. Alternatively: Adenosyl cobinamide + GTP <=> Adenosyl cobinamide phosphate + GDP (R06558, EC 2.7.1.156). Catalysed by adenosylcobinamide kinase / adenosylcobinamide-phosphate guanylyltransferase: K8L98_12510, K8L98_12525.
Alternative to steps 3-4: Adenosyl cobyrinate hexaamide => Adenosyl cobinamide phosphate. Adenosyl cobyrinate hexaamide + D-1-Aminopropan-2-ol O-phosphate + ATP <=> Adenosyl cobinamide phosphate + ADP + Orthophosphate (R06529, EC 6.3.1.10). Catalysed by adenosylcobinamide-phosphate synthase: cbiB.
Step 5: Adenosyl cobinamide phosphate => Adenosine-GDP-cobinamide. Adenosyl cobinamide phosphate + GTP <=> Adenosine-GDP-cobinamide + Diphosphate (R05222, EC 2.7.7.62). Catalysed by adenosylcobinamide kinase / adenosylcobinamide-phosphate guanylyltransferase: K8L98_12510, K8L98_12525.
Step 6: New starting compound: Dimethylbenzimidazole => N1-(5-Phospho-alpha-D-ribosyl)-5,6-dimethylbenzimidazole. Nicotinate D-ribonucleotide + Dimethylbenzimidazole <=> Nicotinate + N1-(5-Phospho-alpha-D-ribosyl)-5,6-dimethylbenzimidazole + H+ (R04148, EC 2.4.2.21). Catalysed by nicotinate-nucleotide--dimethylbenzimidazole phosphoribosyltransferase: cobT (K8L98_12555).
Step 7: N1-(5-Phospho-alpha-D-ribosyl)-5,6-dimethylbenzimidazole => alpha-Ribazole. Reaction R04594. No gene is listed for this step.
Step 8: Adenosine-GDP-cobinamide + alpha-Ribazole => Cobamide coenzyme. Cobamide coenzyme + GMP <=> Adenosine-GDP-cobinamide + alpha-Ribazole (R05223, EC 2.7.8.26). Catalysed by adenosylcobinamide-GDP ribazoletransferase: cobS (K8L98_12520).

Pimeloyl-ACP biosynthesis, BioC-BioH pathway, malonyl-ACP => pimeloyl-ACP (module M00572, partly present):
Step 1: Malonyl-[acyl-carrier protein] => Malonyl-[acp] methyl ester. Reaction R09543. No gene is listed for this step.
Step 2: Malonyl-[acp] methyl ester => 3-Ketoglutaryl-[acp] methyl ester. Malonyl-[acp] methyl ester + Malonyl-[acyl-carrier protein] <=> 3-Ketoglutaryl-[acp] methyl ester + CO2 + Acyl-carrier protein (R10115, EC 2.3.1.179). Catalysed by 3-oxoacyl-[acyl-carrier-protein] synthase II: fabF (K8L98_05480), fabF (K8L98_05825), fabF (K8L98_20560).
Step 3: 3-Ketoglutaryl-[acp] methyl ester => 3-Hydroxyglutaryl-[acp] methyl ester. 3-Ketoglutaryl-[acp] methyl ester + NADPH + H+ <=> 3-Hydroxyglutaryl-[acp] methyl ester + NADP+ (R10116, EC 1.1.1.100). Catalysed by 3-oxoacyl-[acyl-carrier protein] reductase: K8L98_06995, K8L98_09425, fabG (K8L98_10835), K8L98_11340, K8L98_13875, K8L98_14880, K8L98_19125, K8L98_23295.
Step 4: 3-Hydroxyglutaryl-[acp] methyl ester => Enoylglutaryl-[acp] methyl ester. 3-Hydroxyglutaryl-[acp] methyl ester <=> Enoylglutaryl-[acp] methyl ester + H2O (R10117, EC 4.2.1.59). Catalysed by 3-hydroxyacyl-[acyl-carrier-protein] dehydratase: fabZ (K8L98_23540).
Step 5: Enoylglutaryl-[acp] methyl ester => Glutaryl-[acp] methyl ester. Enoylglutaryl-[acp] methyl ester + NADPH + H+ <=> Glutaryl-[acp] methyl ester + NADP+ (R10118, EC 1.3.1.10). Catalysed by enoyl-[acyl-carrier protein] reductase I: fabI (K8L98_06050).
Step 6: Glutaryl-[acp] methyl ester => 3-Ketopimeloyl-[acp] methyl ester. Glutaryl-[acp] methyl ester + Malonyl-[acyl-carrier protein] <=> 3-Ketopimeloyl-[acp] methyl ester + CO2 + Acyl-carrier protein (R10119, EC 2.3.1.179). Catalysed by 3-oxoacyl-[acyl-carrier-protein] synthase II: fabF.
Step 7: 3-Ketopimeloyl-[acp] methyl ester => 3-Hydroxypimeloyl-[acp] methyl ester. 3-Ketopimeloyl-[acp] methyl ester + NADPH + H+ <=> 3-Hydroxypimeloyl-[acp] methyl ester + NADP+ (R10120, EC 1.1.1.100). Catalysed by 3-oxoacyl-[acyl-carrier protein] reductase: K8L98_06995, K8L98_09425, fabG, K8L98_11340, K8L98_13875, K8L98_14880, K8L98_19125, K8L98_23295.
Step 8: 3-Hydroxypimeloyl-[acp] methyl ester => Enoylpimeloyl-[acp] methyl ester. 3-Hydroxypimeloyl-[acp] methyl ester <=> Enoylpimeloyl-[acp] methyl ester + H2O (R10121, EC 4.2.1.59). Catalysed by 3-hydroxyacyl-[acyl-carrier-protein] dehydratase: fabZ.
Step 9: Enoylpimeloyl-[acp] methyl ester => Pimeloyl-[acyl-carrier protein] methyl ester. Enoylpimeloyl-[acp] methyl ester + NADPH + H+ <=> Pimeloyl-[acyl-carrier protein] methyl ester + NADP+ (R10122, EC 1.3.1.10). Catalysed by enoyl-[acyl-carrier protein] reductase I: fabI.
Step 10: Pimeloyl-[acyl-carrier protein] methyl ester => Pimeloyl-[acyl-carrier protein]. Reaction R09725. No gene is listed for this step.

Cobalamin biosynthesis, aerobic, uroporphyrinogen III => precorrin 2 => cobyrinate a,c-diamide (module M00925, partly present):
Step 1: Uroporphyrinogen III => Precorrin 2. Reaction R03194 (cobA), as in step 6 of module M00846.
Step 2: Precorrin 2 => Precorrin 3A. S-Adenosyl-L-methionine + Precorrin 2 <=> S-Adenosyl-L-homocysteine + Precorrin 3A + H+ (R03948, EC 2.1.1.130). Catalysed by precorrin-2/cobalt-factor-2 C20-methyltransferase: cobI.
Step 3: Precorrin 3A => Precorrin 3B. Reaction R05217. No gene is listed for this step.
Step 4: Precorrin 3B => Precorrin 4. Reaction R05180. No gene is listed for this step.
Step 5: Precorrin 4 => Precorrin 5. S-Adenosyl-L-methionine + Precorrin 4 <=> S-Adenosyl-L-homocysteine + Precorrin 5 (R05181, EC 2.1.1.133). Catalysed by precorrin-4/cobalt-precorrin-4 C11-methyltransferase: cobM.
Step 6: Precorrin 5 => Precorrin 6X. Reaction R05219. No gene is listed for this step.
Step 7: Precorrin 6X => Precorrin 6Y. Precorrin 6Y + NADP+ <=> Precorrin 6X + NADPH + H+ (R05150, EC 1.3.1.54). Catalysed by precorrin-6A/cobalt-precorrin-6A reductase: cobK.
Step 8: Precorrin 6Y => Precorrin 8X. 2 S-Adenosyl-L-methionine + Precorrin 6Y <=> 2 S-Adenosyl-L-homocysteine + Precorrin 8X + CO2 (R05149, EC 2.1.1.132). Catalysed by precorrin-6B C5,15-methyltransferase / cobalt-precorrin-6B C5,C15-methyltransferase: cbiE.
Step 9: Precorrin 8X <=> Hydrogenobyrinate (R05177, EC 5.4.99.61). Catalysed by precorrin-8X/cobalt-precorrin-8 methylmutase: K8L98_13705.
Step 10: Hydrogenobyrinate => Hydrogenobyrinate a,c diamide. Hydrogenobyrinate + 2 L-Glutamine + 2 ATP + 2 H2O <=> Hydrogenobyrinate a,c diamide + 2 Orthophosphate + 2 L-Glutamate + 2 ADP (R05224, EC 6.3.5.9). Catalysed by cobyrinic acid a,c-diamide synthase: K8L98_13675.
Step 11: Hydrogenobyrinate a,c diamide => Cob(II)yrinate a,c diamide. Reaction R05227. No gene is listed for this step.

De novo pyrimidine biosynthesis, glutamine (+ PRPP) => UMP (module M00051, partly present):
Step 1: L-Glutamine => Carbamoyl phosphate. 2 ATP + L-Glutamine + HCO3- + H2O <=> 2 ADP + Orthophosphate + L-Glutamate + Carbamoyl phosphate (R00575, EC 6.3.5.5). Catalysed by carbamoyl-phosphate synthase large subunit: K8L98_05770, carB (K8L98_10635); carbamoyl-phosphate synthase small subunit: K8L98_05765, K8L98_10630.
Step 2: Carbamoyl phosphate => N-Carbamoyl-L-aspartate. Carbamoyl phosphate + L-Aspartate <=> Orthophosphate + N-Carbamoyl-L-aspartate (R01397, EC 2.1.3.2). Catalysed by aspartate carbamoyltransferase catalytic subunit: K8L98_10620.
Step 3: N-Carbamoyl-L-aspartate => (S)-Dihydroorotate. (S)-Dihydroorotate + H2O <=> N-Carbamoyl-L-aspartate (R01993, EC 3.5.2.3). Catalysed by dihydroorotase: K8L98_02315, K8L98_10625.
Step 4: (S)-Dihydroorotate => Orotate. (S)-Dihydroorotate + NAD+ <=> Orotate + H+ + NADH (R01869, EC 1.3.1.14). Catalysed by dihydroorotate dehydrogenase electron transfer subunit: K8L98_10640; dihydroorotate dehydrogenase (NAD+) catalytic subunit: K8L98_10645.
Step 5: Orotate + 5-Phospho-alpha-D-ribose 1-diphosphate => Orotidine 5'-phosphate. Orotidine 5'-phosphate + Diphosphate <=> Orotate + 5-Phospho-alpha-D-ribose 1-diphosphate (R01870, EC 2.4.2.10). Catalysed by orotate phosphoribosyltransferase: pyrE (K8L98_10655).
Step 6: Orotidine 5'-phosphate => UMP. Orotidine 5'-phosphate <=> UMP + CO2 (R00965, EC 4.1.1.23). Catalysed by orotidine-5'-phosphate decarboxylase: pyrF (K8L98_10650).

NAD biosynthesis, tryptophan => quinolinate => NAD (module M00912, partly present):
Step 1: L-Tryptophan => L-Formylkynurenine. L-Tryptophan + Oxygen <=> L-Formylkynurenine (R00678, EC 1.13.11.11). Catalysed by tryptophan 2,3-dioxygenase: kynA (K8L98_08950).
Step 2: L-Formylkynurenine => L-Kynurenine. L-Formylkynurenine + H2O <=> Formate + L-Kynurenine (R01959, EC 3.5.1.9). Catalysed by arylformamidase: kynB (K8L98_20880).
Step 3: L-Kynurenine => 3-Hydroxy-L-kynurenine. Reaction R01960. No gene is listed for this step.
Step 4: 3-Hydroxy-L-kynurenine => 3-Hydroxyanthranilate. 3-Hydroxy-L-kynurenine + H2O <=> 3-Hydroxyanthranilate + L-Alanine (R02668, EC 3.7.1.3). Catalysed by kynureninase: kynU (K8L98_20885).
Step 5: 3-Hydroxyanthranilate => 2-Amino-3-carboxymuconate semialdehyde. Reaction R02665. No gene is listed for this step.
Step 6: 2-Amino-3-carboxymuconate semialdehyde => Quinolinate. Quinolinate + H2O <=> 2-Amino-3-carboxymuconate semialdehyde (R04293). Non-enzymatic.
Step 7: Quinolinate => Nicotinate D-ribonucleotide. Reaction R03348 (nadC), as in step 3 of module M00115.
Step 8: Nicotinate D-ribonucleotide => Deamino-NAD+. Reaction R03005 (nadD, K8L98_18065), as in step 4 of module M00115.
Step 9: Deamino-NAD+ => NAD+. Reaction R00189 (nadE), as in step 5 of module M00115.

Biotin biosynthesis, pimeloyl-ACP/CoA => biotin (module M00123, partly present):
Step 1: Pimeloyl-[acyl-carrier protein] => 8-Amino-7-oxononanoate. Reaction R10124. No gene is listed for this step.
Step 2: New starting compound: Pimeloyl-CoA => 8-Amino-7-oxononanoate. Reaction R03210. No gene is listed for this step.
Step 3: 8-Amino-7-oxononanoate => 7,8-Diaminononanoate. S-Adenosyl-L-methionine + 8-Amino-7-oxononanoate <=> S-Adenosyl-4-methylthio-2-oxobutanoate + 7,8-Diaminononanoate (R03231, EC 2.6.1.62). Catalysed by adenosylmethionine---8-amino-7-oxononanoate aminotransferase: bioA (K8L98_18830).
Step 4: 7,8-Diaminononanoate => Dethiobiotin. ATP + 7,8-Diaminononanoate + CO2 <=> ADP + Orthophosphate + Dethiobiotin (R03182, EC 6.3.3.3). Catalysed by dethiobiotin synthetase: bioD (K8L98_18820).
Step 5: Dethiobiotin => Biotin. Dethiobiotin + Sulfur donor + 2 S-Adenosyl-L-methionine + 2 e- + 2 H+ <=> Biotin + 2 L-Methionine + 2 5'-Deoxyadenosine (R01078, EC 2.8.1.6). Catalysed by biotin synthase: bioB (K8L98_14605).

Further reactions:
2-Methoxy-6-all-trans-polyprenyl-1,4-benzoquinol => 5-Methoxy-2-methyl-3-(all-trans-polyprenyl)benzene-1,4-diol. S-Adenosyl-L-methionine + 2-Methoxy-6-all-trans-polyprenyl-1,4-benzoquinol <=> S-Adenosyl-L-homocysteine + 5-Methoxy-2-methyl-3-(all-trans-polyprenyl)benzene-1,4-diol (R09737, EC 2.1.1.201). Catalysed by demethylmenaquinone methyltransferase / 2-methoxy-6-polyprenyl-1,4-benzoquinol methylase: K8L98_16495.
D-Fructose 6-phosphate => D-Mannose 6-phosphate. D-Mannose 6-phosphate <=> D-Fructose 6-phosphate (R00772, EC 5.3.1.8). Catalysed by mannose-6-phosphate isomerase: manA (K8L98_08245).
D-Glucose 1-phosphate => UDP-glucose. UTP + D-Glucose 1-phosphate <=> Diphosphate + UDP-glucose (R00289, EC 2.7.7.9). Catalysed by UTP--glucose-1-phosphate uridylyltransferase: galU (K8L98_13430), galU (K8L98_23200), galU (K8L98_23470), galU (K8L98_24540).
UDP-glucose => UDP-glucuronate. UDP-glucose + H2O + 2 NAD+ <=> UDP-glucuronate + 2 NADH + 2 H+ (R00286, EC 1.1.1.22). Catalysed by UDPglucose 6-dehydrogenase: K8L98_06115, K8L98_23195, K8L98_23475, K8L98_24535.
2-Oxo-3-hydroxy-4-phosphobutanoate <=> O-Phospho-4-hydroxy-L-threonine. O-Phospho-4-hydroxy-L-threonine + 2-Oxoglutarate <=> 2-Oxo-3-hydroxy-4-phosphobutanoate + L-Glutamate (R05085, EC 2.6.1.52). Catalysed by phosphoserine aminotransferase: serC (K8L98_05040).
Thiamin monophosphate => Thiamine. Thiamin monophosphate + H2O <=> Thiamine + Orthophosphate (R02135, EC 3.1.3.1). Catalysed by alkaline phosphatase: K8L98_14675.
Thiamine => Thiamin diphosphate. ATP + Thiamine <=> AMP + Thiamin diphosphate (R00619, EC 2.7.6.2). Catalysed by thiamine pyrophosphokinase: K8L98_10780.
(2R)-O-Phospho-3-sulfolactate => (2R)-3-Sulfolactate. (2R)-O-Phospho-3-sulfolactate + H2O <=> (2R)-3-Sulfolactate + Orthophosphate (R05789, EC 3.1.3.71). Catalysed by 2-phosphosulfolactate phosphatase: K8L98_10095.
3-Aminopropanal => beta-Alanine. 3-Aminopropanal + NAD+ + H2O <=> beta-Alanine + NADH + H+ (R00904, EC 1.2.1.3). Catalysed by aldehyde dehydrogenase (NAD+): K8L98_01220, K8L98_13855.
8-Amino-7-(carboxyamino)nonanoate => Dethiobiotin. 8-Amino-7-(carboxyamino)nonanoate + ATP <=> Dethiobiotin + ADP + Orthophosphate (R12934, EC 6.3.3.3). Catalysed by dethiobiotin synthetase: bioD.
[Lipoyl-carrier protein E2]-N6-octanoyl-L-lysine => Enzyme N6-(dihydrolipoyl)lysine. [Lipoyl-carrier protein E2]-N6-octanoyl-L-lysine + [Fe-S] cluster scaffold protein carrying a [4Fe-4S]2+ cluster + 2 S-Adenosyl-L-methionine + 2 Reduced [2Fe-2S] ferredoxin + 8 H+ <=> Enzyme N6-(dihydrolipoyl)lysine + [Fe-S] cluster scaffold protein + 2 Hydrogen sulfide + 4 Fe2+ + 2 L-Methionine + 2 5'-Deoxyadenosine + 2 Oxidized [2Fe-2S] ferredoxin (R12423, EC 2.8.1.8). Catalysed by lipoyl synthase: lipA.
D-Ribose 5-phosphate + D-Glyceraldehyde 3-phosphate + L-Glutamine => Pyridoxal phosphate. D-Ribose 5-phosphate + D-Glyceraldehyde 3-phosphate + L-Glutamine <=> Pyridoxal phosphate + L-Glutamate + 3 H2O + Orthophosphate (R10089, EC 4.3.3.6). Catalysed by pyridoxal 5'-phosphate synthase pdxS subunit: pdxS (K8L98_00095); pyridoxal 5'-phosphate synthase pdxT subunit: pdxT (K8L98_00100).
4-Amino-4-deoxychorismate => 4-Aminobenzoate. 4-Amino-4-deoxychorismate <=> 4-Aminobenzoate + Pyruvate (R05553, EC 4.1.3.38). Catalysed by 4-amino-4-deoxychorismate lyase: pabC (K8L98_00475).
Phylloquinone => Phylloquinol. Phylloquinone + NADH + H+ <=> Phylloquinol + NAD+ (R03816, EC 1.6.5.2). Catalysed by NAD(P)H dehydrogenase (quinone): K8L98_03905, K8L98_12945; NAD(P)H dehydrogenase (quinone): wrbA (K8L98_14110).
Heme => Heme O. Heme + H2O + trans,trans-Farnesyl diphosphate <=> Heme O + Diphosphate (R07411, EC 2.5.1.141). Catalysed by heme o synthase: cyoE (K8L98_10255), cyoE (K8L98_22930).
Heme O => Heme A. Heme O + H2O + 2 Acceptor <=> Heme A + 2 Reduced acceptor (R07412, EC 1.17.99.9). Catalysed by heme a synthase: K8L98_10250.
GTP => 7,8-Dihydroneopterin 3'-triphosphate. GTP + H2O <=> 7,8-Dihydroneopterin 3'-triphosphate + Formate (R00424, EC 3.5.4.16). Catalysed by GTP cyclohydrolase IA: folE; GTP cyclohydrolase IB: folE2.
7,8-Dihydroneopterin 3'-triphosphate => 6-Pyruvoyltetrahydropterin. 7,8-Dihydroneopterin 3'-triphosphate <=> 6-Pyruvoyltetrahydropterin + Triphosphate (R04286, EC 4.2.3.12). Catalysed by 6-pyruvoyltetrahydropterin/6-carboxytetrahydropterin synthase: queD (K8L98_09110).
4-Methyl-5-(2-phosphooxyethyl)thiazole + 4-Amino-5-hydroxymethyl-2-methylpyrimidine diphosphate => Thiamin monophosphate. 4-Amino-5-hydroxymethyl-2-methylpyrimidine diphosphate + 4-Methyl-5-(2-phosphooxyethyl)thiazole <=> Diphosphate + Thiamin monophosphate (R03223, EC 2.5.1.3). Catalysed by thiamine-phosphate pyrophosphorylase: thiE.
Menaquinone => Menaquinol. Menaquinone + H+ + NADH <=> Menaquinol + NAD+ (R02964, EC 1.6.5.2). Catalysed by NAD(P)H dehydrogenase (quinone): K8L98_03905, K8L98_12945; NAD(P)H dehydrogenase (quinone): wrbA.
NAD+ => NADP+. ATP + NAD+ <=> ADP + NADP+ (R00104, EC 2.7.1.23). Catalysed by NAD+ kinase: K8L98_05985, K8L98_19210.
Dihydrofolate <=> Folate. Dihydrofolate + NAD+ <=> Folate + NADH + H+ (R02235, EC 1.5.1.3). Catalysed by dihydrofolate reductase: K8L98_15840.
Folate => Tetrahydrofolate. Tetrahydrofolate + 2 NAD+ <=> Folate + 2 NADH + 2 H+ (R00937, EC 1.5.1.3). Catalysed by dihydrofolate reductase: K8L98_15840.
Tetrahydrofolate <=> THF-L-glutamate. ATP + Tetrahydrofolate + L-Glutamate <=> ADP + Orthophosphate + THF-L-glutamate (R00942, EC 6.3.2.17). Catalysed by dihydrofolate synthase / folylpolyglutamate synthase: K8L98_18540.
Folate => Tetrahydrofolate. Tetrahydrofolate + 2 NADP+ <=> Folate + 2 NADPH + 2 H+ (R00940, EC 1.5.1.3). Catalysed by dihydrofolate reductase: K8L98_15840.
Dihydrofolate <=> Folate. Dihydrofolate + NADP+ <=> Folate + NADPH + H+ (R02236, EC 1.5.1.3). Catalysed by dihydrofolate reductase: K8L98_15840.
Thiamine => 5-(2-Hydroxyethyl)-4-methylthiazole + 4-Amino-5-hydroxymethyl-2-methylpyrimidine. Thiamine + H2O <=> 4-Amino-5-hydroxymethyl-2-methylpyrimidine + 5-(2-Hydroxyethyl)-4-methylthiazole + H+ (R02133, EC 3.5.99.2). Catalysed by thiaminase (transcriptional activator TenA): tenA (K8L98_06015), tenA (K8L98_20230).
4-Amino-5-hydroxymethyl-2-methylpyrimidine => 4-Amino-2-methyl-5-(phosphooxymethyl)pyrimidine. ATP + 4-Amino-5-hydroxymethyl-2-methylpyrimidine <=> ADP + 4-Amino-2-methyl-5-(phosphooxymethyl)pyrimidine (R03471, EC 2.7.1.49). Catalysed by hydroxymethylpyrimidine/phosphomethylpyrimidine kinase: thiD.
5-(2-Hydroxyethyl)-4-methylthiazole => 4-Methyl-5-(2-phosphooxyethyl)thiazole. ATP + 5-(2-Hydroxyethyl)-4-methylthiazole <=> ADP + 4-Methyl-5-(2-phosphooxyethyl)thiazole (R04448, EC 2.7.1.50). Catalysed by hydroxyethylthiazole kinase: thiM (K8L98_13605).
Enzyme N6-(dihydrolipoyl)lysine <=> Enzyme N6-(lipoyl)lysine. Enzyme N6-(dihydrolipoyl)lysine + NAD+ <=> Enzyme N6-(lipoyl)lysine + NADH + H+ (R07618, EC 1.8.1.4). Catalysed by dihydrolipoyl dehydrogenase: lpdA (K8L98_10005), lpdA (K8L98_17220).
Pyridoxal <=> Pyridoxal phosphate. ATP + Pyridoxal <=> ADP + Pyridoxal phosphate (R00174, EC 2.7.1.35). Catalysed by pyridoxine kinase: K8L98_24155.
L-Methionine => S-Adenosyl-L-methionine. Orthophosphate + Diphosphate + S-Adenosyl-L-methionine <=> ATP + L-Methionine + H2O (R00177, EC 2.5.1.6). Catalysed by S-adenosylmethionine synthetase: metK (K8L98_19685).
Nicotinate => Nicotinate D-ribonucleotide. Nicotinate D-ribonucleotide + Diphosphate + ADP + Orthophosphate <=> Nicotinate + 5-Phospho-alpha-D-ribose 1-diphosphate + ATP + H2O + H+ (R01724, EC 6.3.4.21). Catalysed by nicotinate phosphoribosyltransferase: K8L98_02660.
Cob(I)alamin => Cobamide coenzyme. ATP + Cob(I)alamin <=> Triphosphate + Cobamide coenzyme (R01492, EC 2.5.1.17). Catalysed by cob(I)alamin adenosyltransferase: K8L98_16710; cob(I)alamin adenosyltransferase: cobO.
Pyridoxine <=> Pyridoxine phosphate. ATP + Pyridoxine <=> ADP + Pyridoxine phosphate (R01909, EC 2.7.1.35). Catalysed by pyridoxine kinase: K8L98_24155.
3-(4-Hydroxyphenyl)pyruvate => Homogentisate. 3-(4-Hydroxyphenyl)pyruvate + Oxygen <=> Homogentisate + CO2 (R02521, EC 1.13.11.27). Catalysed by 4-hydroxyphenylpyruvate dioxygenase: hppD (K8L98_00125).
L-Cysteine => [Enzyme]-S-sulfanylcysteine. [Enzyme]-cysteine + L-Cysteine <=> [Enzyme]-S-sulfanylcysteine + L-Alanine (R07460, EC 2.8.1.7). Catalysed by cysteine desulfurase: K8L98_18245, K8L98_18420, K8L98_19240.
Reduced FMN => Dimethylbenzimidazole. Reduced FMN + Oxygen <=> Dimethylbenzimidazole + D-Erythrose 4-phosphate + H2O (R09083, EC 1.13.11.79). Catalysed by 5,6-dimethylbenzimidazole synthase: bluB (K8L98_13655).
Octanoic acid => [Lipoyl-carrier protein E2]-N6-octanoyl-L-lysine. ATP + Octanoic acid + Lipoyl-carrier protein E2 <=> [Lipoyl-carrier protein E2]-N6-octanoyl-L-lysine + AMP + Diphosphate (R12429, EC 6.3.1.20). Catalysed by lipoate---protein ligase: K8L98_05180.
7,8-Dihydrobiopterin => Tetrahydrobiopterin. Tetrahydrobiopterin + NADP+ <=> 7,8-Dihydrobiopterin + NADPH + H+ (R11765, EC 1.5.1.3). Catalysed by dihydrofolate reductase: K8L98_15840.
THF-polyglutamate <=> THF-polyglutamate. ATP + THF-polyglutamate(n) + L-Glutamate <=> ADP + Orthophosphate + THF-polyglutamate(n+1) (R04241, EC 6.3.2.17). Catalysed by dihydrofolate synthase / folylpolyglutamate synthase: K8L98_18540.

Modules complete in this genome:
Riboflavin biosynthesis, plants and bacteria, GTP => riboflavin/FMN/FAD (M00125)
Tetrahydrofolate biosynthesis, GTP => THF (M00126)
Adenine ribonucleotide biosynthesis, IMP => ADP,ATP (M00049)
Pyrimidine ribonucleotide biosynthesis, UMP => UDP/UTP,CDP/CTP (M00052)
C1-unit interconversion, prokaryotes (M00140)
NAD biosynthesis, aspartate => quinolinate => NAD (M00115)
Menaquinone biosynthesis, chorismate (+ polyprenyl-PP) => menaquinol (M00116)
Pantothenate biosynthesis, valine/L-aspartate => pantothenate (M00119)
Coenzyme A biosynthesis, pantothenate => CoA (M00120)
Siroheme biosynthesis, glutamyl-tRNA => siroheme (M00846)
Lipoic acid biosynthesis, animals and bacteria, octanoyl-ACP => dihydrolipoyl-H => dihydrolipoyl-E2 (M00883)
Molybdenum cofactor biosynthesis, GTP => molybdenum cofactor (M00880)
Heme biosynthesis, bacteria, glutamyl-tRNA => coproporphyrin III => heme (M00926)
Pyridoxal phosphate biosynthesis, R5P + glyceraldehyde-3P + glutamine => pyridoxal-P (M00916)
Thiamine biosynthesis, prokaryotes, AIR (+ DXP/glycine) => TMP/TPP (M00895)
